matlab_r5 (LabFisUFV/lista-GEM): Steroid biosynthesis
Organism: Yarrowia lipolytica CLIB122
23 reactions and 18 genes.

reaction | equation | compartment | EC | gene rule | PMID
r_0127: acyl-CoA:sterol acyltransferase (oleoyl-CoA:ergosterol), ER membrane | oleoyl-CoA + ergosterol ⇌ CoA + ergosteryl oleate | endoplasmic reticulum membrane | 2.3.1.26 | YALI0F06578g | -
r_0132: acyl-CoA:sterol acyltransferase (palmitoleoyl-CoA:ergosterol), ER membrane | palmitoleoyl-CoA + ergosterol ⇌ CoA + ergosteryl palmitoleate | endoplasmic reticulum membrane | 2.3.1.26 | YALI0F06578g | -
r_0244: C-s24 sterol reductase | ergosta-5,7,22,24(28)-tetraen-3beta-ol + H+ + NADPH → ergosterol + NADP(+) | endoplasmic reticulum | 1.3.1.71 | YALI0D19206g | -
r_0698: lanosterol synthase | (S)-2,3-epoxysqualene → lanosterol | cytoplasm | 5.4.99.7 | YALI0F04378g | -
r_0317: cytochrome P450 lanosterol 14-alpha-demethylase (NADP) | 2 H+ + lanosterol + 3 NADPH + 3 oxygen → 4,4-dimethyl-5alpha-cholesta-8,14,24-trien-3beta-ol + formate + 4 H2O + 3 NADP(+) | cytoplasm | 1.14.13.70, 1.6.2.4 | YALI0B05126g and YALI0D04422g | -
r_0231: C-14 sterol reductase | 4,4-dimethyl-5alpha-cholesta-8,14,24-trien-3beta-ol + H+ + NADPH → 14-demethyllanosterol + NADP(+) | cytoplasm | 1.3.1.70 | YALI0B23298g | -
r_0241: C-4 sterol methyl oxidase (4,4-dimethylzymosterol) | 14-demethyllanosterol + 3 H+ + 3 NADPH + 3 oxygen → 4beta-methylzymosterol-4alpha-carboxylic acid + 4 H2O + 3 NADP(+) | cytoplasm | 1.14.13.72 | YALI0F11297g | -
r_0235: C-3 sterol dehydrogenase (4-methylzymosterol) | 4beta-methylzymosterol-4alpha-carboxylic acid + NAD → 3-dehydro-4-methylzymosterol + CO2 + H+ + NADH | cytoplasm | 1.1.1.170 | YALI0C22165g | -
r_0236: C-3 sterol keto reductase (4-methylzymosterol) | 3-dehydro-4-methylzymosterol + H+ + NADPH → 4alpha-methylzymosterol + NADP(+) | cytoplasm | 1.1.1.270 | YALI0B17644g | -
r_0238: C-4 methyl sterol oxidase | 4alpha-methylzymosterol + H+ + NADPH + oxygen → H2O + NADP(+) + zymosterol intermediate 1a | cytoplasm | 1.14.13.72 | YALI0F11297g | -
r_0234: C-3 sterol dehydrogenase | NADP(+) + zymosterol intermediate 1c → CO2 + H+ + NADPH + zymosterol intermediate 2 | cytoplasm | 1.1.1.170 | YALI0C22165g | -
r_0237: C-3 sterol keto reductase (zymosterol) | H+ + NADPH + zymosterol intermediate 2 → NADP(+) + zymosterol | cytoplasm | 1.1.1.270 | YALI0B17644g | -
r_0986: S-adenosyl-methionine delta-24-sterol-c-methyltransferase | S-adenosyl-L-methionine + zymosterol → fecosterol + H+ + S-adenosyl-L-homocysteine | cytoplasm | 2.1.1.41 | YALI0F08701g | -
r_0243: C-8 sterol isomerase | fecosterol → episterol | cytoplasm | 5.-.-.- | YALI0B17204g or YALI0E32065g | -
r_0242: C-5 sterol desaturase | episterol + H+ + NADPH + oxygen → ergosta-5,7,24(28)-trien-3beta-ol + 2 H2O + NADP(+) | cytoplasm | 1.14.19.20 | YALI0D20878g | -
r_0233: C-22 sterol desaturase (NADP) | ergosta-5,7,24(28)-trien-3beta-ol + H+ + NADPH + oxygen → ergosta-5,7,22,24(28)-tetraen-3beta-ol + 2 H2O + NADP(+) | cytoplasm | 1.14.19.41 | YALI0A18062g | -
r_0239: C-4 methyl sterol oxidase | H+ + NADPH + oxygen + zymosterol intermediate 1a → 2 H2O + NADP(+) + zymosterol intermediate 1b | cytoplasm | 1.14.13.72 | YALI0F11297g | -
r_0240: C-4 methyl sterol oxidase | H+ + NADPH + oxygen + zymosterol intermediate 1b → H2O + NADP(+) + zymosterol intermediate 1c | cytoplasm | 1.14.13.72 | YALI0F11297g | -
r_1010: squalene epoxidase (NAD) | H+ + NADH + oxygen + squalene → (S)-2,3-epoxysqualene + H2O + NAD | endoplasmic reticulum | 1.14.14.17 | YALI0E15730g | -
r_1011: squalene epoxidase (NADP) | H+ + NADPH + oxygen + squalene → (S)-2,3-epoxysqualene + H2O + NADP(+) | endoplasmic reticulum | 1.14.14.17 | YALI0E15730g | -
r_1012: squalene synthase | 2 farnesyl diphosphate + H+ + NADPH → 2 diphosphate + NADP(+) + squalene | cytoplasm | 2.5.1.21 | YALI0A10076g | -
r_3252: ergosteryl ester hydrolase (16:1), lipid particle | ergosteryl palmitoleate + H2O → ergosterol + H+ + palmitoleate | lipid particle | 3.1.1.13 | YALI0E00528g or YALI0E32035g | -
r_3253: ergosteryl ester hydrolase (18:1), lipid particle | H2O + ergosteryl oleate → ergosterol + H+ + oleate | lipid particle | 3.1.1.13 | YALI0E00528g or YALI0E32035g | -

Genes: YALI0F06578g, YALI0B23298g, YALI0A18062g, YALI0C22165g, YALI0B17644g, YALI0F11297g, YALI0D20878g, YALI0B17204g, YALI0E32065g, YALI0D19206g, YALI0B05126g, YALI0D04422g, YALI0F04378g, YALI0F08701g, YALI0E15730g, YALI0A10076g, YALI0E00528g, YALI0E32035g